EMBL GEMs Clostridium scindens ATCC 35704: Alternate Carbon Metabolism
Organism: Clostridium scindens ATCC 35704
87 reactions and 83 genes.
The model file names no subsystems; reactions are grouped by the subsystem or pathway that their identifiers have in BiGG, VMH, KEGG or MetaCyc, so a group may be only a fragment of its pathway.

reaction | equation | compartment | EC | gene rule | PMID
2hh24dd hydratase | H2O + 2-Hydroxyhepta-2-4-dienedioate → 2,4-Dihydroxyhept-2-enedioate | cytosol | - | HDCHBGLK_RS04145 [WP_004606436_1] | -
2,4-dihydroxyhept-2-ene-1,7-dioic acid aldolase | 2,4-Dihydroxyhept-2-enedioate → Pyruvate + Succinic semialdehyde | cytosol | 4.1.2.52 | - | -
Methylisocitrate lyase | Methylisocitrate ⇌ Pyruvate + Succinate | cytosol | 4.1.3.30 | - | -
5-dehydro-D-gluconate reductase | 5-Dehydro-D-gluconate + H+ + NADPH ⇌ D-Gluconate + NADP+ | cytosol | 1.1.1.69 | HDCHBGLK_RS03535 [WP_004607466_1] or HDCHBGLK_RS07710 [WP_039909317_1] | -
Gluconokinase | ATP + D-Gluconate → 6-Phospho-D-gluconate + ADP + H+ | cytosol | 2.7.1.12 | HDCHBGLK_RS03560 [WP_004607461_1] | -
N-Acetylneuraminate lyase | N-Acetylneuraminate → N-Acetyl-D-mannosamine + Pyruvate | cytosol | 4.1.3.3 | HDCHBGLK_RS10215 [WP_004605209_1] | -
N-acetyl-D-mannosamine kinase | N-Acetyl-D-mannosamine + ATP → N-Acetyl-D-mannosamine 6-phosphate + ADP + H+ | cytosol | 2.7.1.60 | hprK [WP_009249110_1] | -
N-acetylmannosamine 6-phosphate epimerase | N-Acetyl-D-mannosamine 6-phosphate ⇌ N-Acetyl-D-glucosamine 6-phosphate | cytosol | 5.1.3.9 | HDCHBGLK_RS10210 [WP_004605208_1] | -
N-acetylglucosamine-6-phosphate deacetylase | N-Acetyl-D-glucosamine 6-phosphate + H2O → Acetate + D-Glucosamine 6-phosphate | cytosol | 3.5.1.25 | nagA [WP_004605215_1] | -
Glucosamine-6-phosphate deaminase | D-Glucosamine 6-phosphate + H2O → D-Fructose 6-phosphate + Ammonium | cytosol | 3.5.99.6 | nagB [WP_004607919_1] | -
D-fructose 6-phosphate phosphatase | D-Fructose 6-phosphate + H2O → D-Fructose + Phosphate | cytosol | - | HDCHBGLK_RS03520 [WP_004607469_1] | -
Hexokinase (D-fructose:ATP) | ATP + D-Fructose → ADP + D-Fructose 6-phosphate + H+ | cytosol | 2.7.1.4 | HDCHBGLK_RS11765 [WP_004606976_1] | -
Mannose-6-phosphate isomerase | D-Mannose 6-phosphate ⇌ D-Fructose 6-phosphate | cytosol | 5.3.1.8 | - | -
Adenosine hydrolase | Adenosine + H2O → Adenine + D-Ribose | cytosol | 3.2.2.8 | HDCHBGLK_RS04740 [WP_004606570_1] | -
Ribokinase | ATP + D-Ribose → ADP + H+ + Alpha-D-Ribose 5-phosphate | cytosol | 2.7.1.15 | HDCHBGLK_RS03975 [WP_004606400_1] or rbsK [WP_004606571_1] or HDCHBGLK_RS04750 [WP_004606572_1] or HDCHBGLK_RS02405 [WP_004607249_1] | -
Phosphopentomutase | Alpha-D-Ribose 1-phosphate ⇌ Alpha-D-Ribose 5-phosphate | cytosol | 5.4.2, 5.4.2.2, 5.4.2.7 | HDCHBGLK_RS12580 [WP_039909875_1] | -
Ribose 5-phosphate phosphatase | H2O + Alpha-D-Ribose 5-phosphate → Phosphate + D-Ribose | cytosol | - | HDCHBGLK_RS03520 [WP_004607469_1] | -
Alcohol dehydrogenase (butanol) | NAD+ + Butanol ⇌ Butanal + H+ + NADH | cytosol | 1.1.1, 1.1.1.- | adhE [WP_009248174_1] | -
Aldehyde dehydrogenase (butanal, NAD) | Butanal + H2O + NAD+ → Butyrate (n-C4:0) + 2 H+ + NADH | cytosol | - | HDCHBGLK_RS11460 [WP_004607041_1] | -
Butyraldehyde:ferredoxin oxidoreductase | Butanal + H2O + Ferredoxin (oxidized form 4:2) ⇌ Butyrate (n-C4:0) + 3 H+ + Ferredoxin (reduced form 4:2) | cytosol | - | - | -
Allantoate amidohydrolase | Allantoate + 2 H+ + 2 H2O → CO2 + 2 Ammonium + (-)-Ureidoglycolate | cytosol | 3.5.3.9 | - | -
L-fucose isomerase | D Arabinose ⇌ D-Ribulose | cytosol | 5.3.1.3 | WP_004606079.1 or HDCHBGLK_RS09890 [WP_009247880_1] | -
L-arabinose isomerase | L-Arabinose ⇌ L-Ribulose | cytosol | 5.3.1.4 | - | -
L-ribulokinase (L-ribulose) | ATP + L-Ribulose → ADP + H+ + L-Ribulose 5-phosphate | cytosol | 2.7.1.16 | HDCHBGLK_RS03840 [WP_004606370_1] or HDCHBGLK_RS03355 [WP_004607503_1] | -
L-ribulose-phosphate 4-epimerase | L-Ribulose 5-phosphate ⇌ D-Xylulose 5-phosphate | cytosol | 5.1.3.4 | HDCHBGLK_RS01980 [WP_004604964_1] or HDCHBGLK_RS03745 [WP_004606350_1] or HDCHBGLK_RS03845 [WP_039909599_1] | -
3,5-cyclic-nucleotide phosphodiesterase | H2O + Cyclic diguanosine monophosphate → H+ + 5-Phosphoguanylyl(3->5)guanosine | cytosol | - | HDCHBGLK_RS13580 [WP_004604990_1] or HDCHBGLK_RS10780 [WP_004605605_1] or HDCHBGLK_RS16470 [WP_004606651_1] or WP_004607658.1 | -
Cytidine hydrolase | Cytidine + H2O → Cytosine + D-Ribose | cytosol | 3.2.2.8 | HDCHBGLK_RS04740 [WP_004606570_1] | -
Deoxyribokinase | ATP + Deoxyribose → 2-Deoxy-D-ribose 5-phosphate + ADP + H+ | cytosol | 2.7.1.15 | HDCHBGLK_RS03975 [WP_004606400_1] or HDCHBGLK_RS04750 [WP_004606572_1] | -
Deoxyribose-phosphate aldolase | 2-Deoxy-D-ribose 5-phosphate → Acetaldehyde + Glyceraldehyde 3-phosphate | cytosol | 4.1.2.4 | WP_004606260.1 or deoC [WP_004608496_1] | -
Aldehyde dehydrogenase (acetaldehyde, NAD) | Acetaldehyde + H2O + NAD+ → Acetate + 2 H+ + NADH | cytosol | 1.2.1.5 | HDCHBGLK_RS11460 [WP_004607041_1] | -
Tagatose-bisphosphate aldolase | D-Tagatose 1,6-biphosphate ⇌ Dihydroxyacetone phosphate + Glyceraldehyde 3-phosphate | cytosol | 4.1.2.40 | - | -
L-fuculose 1-phosphate aldolase | L-Fuculose 1-phosphate ⇌ Dihydroxyacetone phosphate + L-Lactaldehyde | cytosol | 4.1.2.17 | HDCHBGLK_RS03745 [WP_004606350_1] or HDCHBGLK_RS11255 [WP_004607082_1] | -
Glycerol-3-phosphate dehydrogenase (NADP) | Glycerol 3-phosphate + NADP+ ⇌ Dihydroxyacetone phosphate + H+ + NADPH | cytosol | 1.1.1.94 | HDCHBGLK_RS14380 [WP_004606248_1] | -
Lactaldehyde dehydrogenase | H2O + L-Lactaldehyde + NAD+ → 2 H+ + L-Lactate + NADH | cytosol | 1.2.1.22 | HDCHBGLK_RS11460 [WP_004607041_1] | -
Lacaldehyde reductase (S-propane-1,2-diol forming) | H+ + L-Lactaldehyde + NADH ⇌ (S)-Propane-1,2-diol + NAD+ | cytosol | 1.1.1.77 | HDCHBGLK_RS11900 [WP_004606950_1] or WP_082210566.1 | -
Phosphopentomutase 2 (deoxyribose) | 2-Deoxy-D-ribose 1-phosphate ⇌ 2-Deoxy-D-ribose 5-phosphate | cytosol | 5.4.2.7 | HDCHBGLK_RS12580 [WP_039909875_1] | -
L-fucose isomerase | L-Fucose ⇌ L-fuculose | cytosol | 5.3.1.3 | HDCHBGLK_RS09890 [WP_009247880_1] | -
L-fuculokinase | ATP + L-fuculose → ADP + L-Fuculose 1-phosphate + H+ | cytosol | 2.7.1.51 | - | -
Beta-fructofuranosidase | H2O + Sucrose 6-phosphate → D-Fructose + D-Glucose 6-phosphate | cytosol | 3.2.1.26 | HDCHBGLK_RS00585 [WP_004608253_1] | -
Phosphoglucomutase | D-Glucose 1-phosphate ⇌ D-Glucose 6-phosphate | cytosol | 5.4.2.5 | glmM [WP_004605622_1] or gpmI [WP_004606772_1] or HDCHBGLK_RS02960 [WP_004607368_1] or HDCHBGLK_RS03720 [WP_004607427_1] | -
Fructose-1-phosphate kinase | ATP + D-Fructose 1-phosphate → ADP + D-Fructose 1,6-bisphosphate + H+ | cytosol | 2.7.1.56 | pfkB [WP_004607769_1] | -
A-galactosidase (melibiose) | H2O + Melibiose → D-Galactose + D-Glucose | cytosol | 3.2.1.22 | HDCHBGLK_RS06580 [WP_004607165_1] | -
Galactokinase | ATP + D-Galactose ⇌ ADP + Alpha-D-Galactose 1-phosphate + H+ | cytosol | 2.7.1.6 | HDCHBGLK_RS08630 [WP_039910073_1] | -
UDPglucose--hexose-1-phosphate uridylyltransferase | Alpha-D-Galactose 1-phosphate + UDPglucose ⇌ D-Glucose 1-phosphate + UDPgalactose | cytosol | 2.7.7.12 | - | -
Maltodextrin phosphorylase (maltopentaose) | Maltopentaose + Phosphate ⇌ D-Glucose 1-phosphate + Maltotetraose | cytosol | 2.4.1.1 | HDCHBGLK_RS14245 [WP_004606278_1] | -
Maltodextrin phosphorylase (maltohexaose) | Maltohexaose + Phosphate ⇌ D-Glucose 1-phosphate + Maltopentaose | cytosol | 2.4.1.1 | HDCHBGLK_RS14245 [WP_004606278_1] | -
Maltodextrin phosphorylase (maltoheptaose) | Maltoheptaose + Phosphate ⇌ D-Glucose 1-phosphate + Maltohexaose | cytosol | 2.4.1.1 | HDCHBGLK_RS14245 [WP_004606278_1] | -
Amylomaltase (maltohexaose) | Maltose + Maltohexaose → D-Glucose + Maltoheptaose | cytosol | 2.4.1.25 | malQ [WP_004607857_1] | -
Maltodextrin glucosidase (maltoheptaose) | H2O + Maltoheptaose → D-Glucose + Maltohexaose | cytosol | 3.2.1.20 | HDCHBGLK_RS10290 [WP_004605225_1] or HDCHBGLK_RS06580 [WP_004607165_1] | -
Maltodextrin glucosidase (maltohexaose) | H2O + Maltohexaose → D-Glucose + Maltopentaose | cytosol | 3.2.1.20 | HDCHBGLK_RS10290 [WP_004605225_1] or HDCHBGLK_RS06580 [WP_004607165_1] | -
Amylomaltase (maltopentaose) | Maltose + Maltopentaose → D-Glucose + Maltohexaose | cytosol | 2.4.1.25 | malQ [WP_004607857_1] | -
Maltodextrin glucosidase (maltopentaose) | H2O + Maltopentaose → D-Glucose + Maltotetraose | cytosol | 3.2.1.74 | HDCHBGLK_RS10290 [WP_004605225_1] or HDCHBGLK_RS06580 [WP_004607165_1] | -
Amylomaltase (maltotetraose) | Maltose + Maltotetraose → D-Glucose + Maltopentaose | cytosol | 2.4.1.25 | malQ [WP_004607857_1] | -
Maltodextrin glucosidase (maltotetraose) | H2O + Maltotetraose → D-Glucose + Maltotriose | cytosol | - | HDCHBGLK_RS10290 [WP_004605225_1] or HDCHBGLK_RS06580 [WP_004607165_1] | -
Amylomaltase (maltotriose) | Maltose + Maltotriose → D-Glucose + Maltotetraose | cytosol | 2.4.1.25 | malQ [WP_004607857_1] | -
Maltodextrin glucosidase (maltotriose) | H2O + Maltotriose → D-Glucose + Maltose | cytosol | 3.2.1.20 | HDCHBGLK_RS10290 [WP_004605225_1] or HDCHBGLK_RS06580 [WP_004607165_1] | -
UDPglucose 4-epimerase | UDPglucose ⇌ UDPgalactose | cytosol | 5.1.3.2 | WP_004604915.1 or galE [WP_004607912_1] | -
Galactitol-1-phosphate dehydrogenase | Galactitol 1-phosphate + NAD+ ⇌ H+ + NADH + D-Tagatose 6-phosphate | cytosol | 1.1.1.251, 1.1.1. | HDCHBGLK_RS11445 [WP_004607044_1] or HDCHBGLK_RS03330 [WP_004607509_1] | -
Phosphofructokinase | ATP + D-Tagatose 6-phosphate → ADP + H+ + D-Tagatose 1,6-biphosphate | cytosol | 2.7.1.56 | HDCHBGLK_RS01785 [WP_004605908_1] or pfkB [WP_004607510_1] or pfkA [WP_004607845_1] | -
Hydroxypyruvate isomerase | Hydroxypyruvate ⇌ 2-Hydroxy-3-oxopropanoate | cytosol | 5.3.1.22 | HDCHBGLK_RS03370 [WP_004607500_1] | -
Tartronate semialdehyde reductase | 2-Hydroxy-3-oxopropanoate + H+ + NADH ⇌ (R)-Glycerate + NAD+ | cytosol | 1.1.1.60 | garR [WP_009249311_1] | -
Hydroxypyruvate reductase (NADH) | H+ + Hydroxypyruvate + NADH → (R)-Glycerate + NAD+ | cytosol | 1.1.1.81 | HDCHBGLK_RS03750 [WP_004606351_1] or HDCHBGLK_RS11245 [WP_004607084_1] | -
Ketoinositol reductase | Myo-Inositol + NADP+ ⇌ H+ + NADPH + 2-Inosose | cytosol | - | HDCHBGLK_RS03920 [WP_004606389_1] | -
B-galactosidase | H2O + Lactose → D-Galactose + D-Glucose | cytosol | 3.2.1.23 | HDCHBGLK_RS10110 [WP_004604914_1] or HDCHBGLK_RS10100 [WP_004604916_1] or WP_004604984.1 | -
Methylmalonyl-CoA decarboxylase | H+ + (S)-Methylmalonyl-CoA → CO2 + Propanoyl-CoA | cytosol | 4.1.1.9 | - | -
2-methylcitrate synthase | H2O + Oxaloacetate + Propanoyl-CoA → 2-Methylcitrate + CoA + H+ | cytosol | 2.3.3.5 | WP_009248941.1 | -
Phosphate acetyltransferase | Phosphate + Propanoyl-CoA → CoA + Propanoyl phosphate | cytosol | 2.3.1.8 | pta [WP_009248563_1] | -
Propionate kinase | ADP + Propanoyl phosphate ⇌ ATP + Propionate (n-C3:0) | cytosol | 2.7.2.15 | HDCHBGLK_RS14665 [WP_004606187_1] | -
Acetate-CoA ligase (ADP-forming) | ATP + CoA + Propionate (n-C3:0) → ADP + Phosphate + Propanoyl-CoA | cytosol | 6.2.1.13 | - | -
2-Oxobutanoate formate lyase | 2-Oxobutanoate + CoA → Formate + Propanoyl-CoA | cytosol | 2.3.1.54 | pflB [WP_004606274_1] or (pflA [WP_004606273_1] and pflB [WP_004606274_1]) or (hypD [WP_004606880_1] and HDCHBGLK_RS03400 [WP_004607494_1]) | -
Phenylacetate-CoA ligase | ATP + CoA + Phenylacetic acid → AMP + Phenylacetyl-CoA + Diphosphate | cytosol | 6.2.1.30 | HDCHBGLK_RS11950 [WP_004606939_1] or HDCHBGLK_RS11930 [WP_004606943_1] or HDCHBGLK_RS00155 [WP_004608342_1] | -
Phosphoglycolate phosphatase | 2-Phosphoglycolate + H2O → Glycolate + Phosphate | cytosol | 3.1.3.18 | HDCHBGLK_RS15490 [WP_004606012_1] or HDCHBGLK_RS15825 [WP_009248468_1] or HDCHBGLK_RS17225 [WP_009248623_1] | -
Phosphomannomutase | D-Mannose 1-phosphate ⇌ D-Mannose 6-phosphate | cytosol | 5.4.2.8 | HDCHBGLK_RS06530 [WP_004607155_1] | -
Mannose 6-phosphate phosphatase | H2O + D-Mannose 6-phosphate → D-Mannose + Phosphate | cytosol | - | HDCHBGLK_RS03520 [WP_004607469_1] | -
Hexokinase (D-mannose:ATP) | ATP + D-Mannose → ADP + H+ + D-Mannose 6-phosphate | cytosol | 2.7.1.7 | - | -
Sucrose hydrolyzing enzyme | H2O + Sucrose → D-Fructose + D-Glucose | cytosol | 3.2.1.48 | HDCHBGLK_RS00585 [WP_004608253_1] | -
Uridine hydrolase | H2O + Uridine → D-Ribose + Uracil | cytosol | 3.2.2.3 | HDCHBGLK_RS04740 [WP_004606570_1] | -
Xylose isomerase | D-Xylose ⇌ D-Xylulose | cytosol | 5.3.1.5 | - | -
Xylulokinase | ATP + D-Xylulose → ADP + H+ + D-Xylulose 5-phosphate | cytosol | 2.7.1.17 | xylB [WP_004607456_1] or xylB [WP_004607493_1] or WP_004608482.1 | -
L-xylulokinase | ATP + L-Xylulose → ADP + H+ + L-Xylulose 5-phosphate | cytosol | 2.7.1.53 | HDCHBGLK_RS01995 [WP_004604961_1] | -
L-xylulose 5-phosphate 3-epimerase | L-Xylulose 5-phosphate → L-Ribulose 5-phosphate | cytosol | 5.1.3.22 | HDCHBGLK_RS01980 [WP_004604964_1] or HDCHBGLK_RS03825 [WP_004606366_1] | -
Glycerol-3-phosphatase | Glycerol 3-phosphate + H2O → Glycerol + Phosphate | cytosol | 3.1.3.21 | HDCHBGLK_RS03520 [WP_004607469_1] | -
Glycerol kinase | ATP + Glycerol → ADP + Glycerol 3-phosphate + H+ | cytosol | 2.7.1.30 | HDCHBGLK_RS03970 [WP_004606399_1] or glpK [WP_009248846_1] | -
Gamma-glutamyl-gamma aminobutyric acid dehydrogenase | Gamma-glutamyl-gamma-butyraldehyde + H2O + NADP+ ⇌ Gamma-glutamyl-gamma aminobutyric acid + 2 H+ + NADPH | cytosol | 1.2.1.- | HDCHBGLK_RS11460 [WP_004607041_1] | -
Gamma-glutamyl-gamma-aminobutyric acid hydrolase | Gamma-glutamyl-gamma aminobutyric acid + H2O → 4-Aminobutanoate + L-Glutamate | cytosol | 3.5.1.94 | HDCHBGLK_RS11580 [WP_004607015_1] | -
Gamma glutamyl putrescine synthase | ATP + L-Glutamate + Putrescine → ADP + Gamma-glutamyl-putrescine + H+ + Phosphate | cytosol | 6.3.1.11 | - | -
Gamma glutamyl putrescine oxidase | Gamma-glutamyl-putrescine + H2O + O2 → Gamma-glutamyl-gamma-butyraldehyde + Hydrogen peroxide + Ammonium | cytosol | - | HDCHBGLK_RS03490 [WP_004607475_1] | -